Nucleotide metabolism in Homo sapiens
Subsystem of blankName (saracardoso/Metabolic_Models), a genome-scale metabolic model of Homo sapiens. It holds 118 reactions and 159 genes.

1. MAR03965, EC 3.6.1.23
   dUDP + H2O -> dUMP + H+ + Pi  (cytosol)
   Genes: DUT

2. MAR03968, EC 2.7.4.9
   ADP + dUDP <-> ATP + dUMP  (cytosol)
   Genes: DTYMK

3. MAR03966, EC 3.6.1.19
   ATP + H2O -> AMP + H+ + PPi  (mitochondria)
   Genes: ITPA

4. MAR03967, EC 2.7.4.14
   CDP + GDP <-> CMP + GTP  (cytosol)
   Genes: CMPK1

5. MAR03999, EC 3.6.1.5
   ADP + H2O -> AMP + H+ + Pi  (extracellular)
   Genes: ENTPD1 or ENTPD3 or ENTPD8
   Evidence: PMID 11278936 Closed in the default model.

6. MAR04024, EC 2.7.4.14, 2.7.4.25
   ADP + CDP <-> ATP + CMP  (cytosol)
   Genes: CMPK1
   Evidence: PMID 10462544, 11912132, 132087, 7581800, 8867780

7. MAR04026, EC 2.7.4.14
   ADP + CDP <-> ATP + CMP  (mitochondria)
   Genes: CMPK2
   Evidence: PMID 10462544, 11912132, 132087, 7581800, 8867780

8. MAR04054, EC 2.7.1.21
   ATP + thymidine -> ADP + dTMP + H+  (cytosol)
   Genes: TK1
   Evidence: PMID 1063125, 14519855, 3457791

9. MAR04061, EC 3.6.1.39, 3.6.1.5
   H2O + UTP -> H+ + Pi + UDP  (extracellular)
   Genes: ENTPD1 or ENTPD3 or ENTPD8
   Evidence: PMID 15652174, 16752921, 17095758

10. MAR04083
   adenosine + ATP -> ADP + AMP + H+  (mitochondria)
   Genes: ADK or DCK

11. MAR04136, EC 3.6.5.1, 3.6.5.2, 3.6.5.3, 3.6.5.4, 3.6.5.5, 3.6.5.6
   GTP + H2O -> GDP + H+ + Pi  (extracellular)
   Genes: ENTPD2 or DNM2 or DNM1L or EEF1A2 or DNM1 or ENTPD1 or EFL1 or EEF1A1 or GFM2 or EEF2 or ENTPD3 or GFM1 or CANT1 or TUFM or ENTPD5 or ENTPD8 or ENTPD4 or ENTPD6 or DNM3
   Evidence: PMID 15652174, 16752921, 17095758

12. MAR04180, EC 2.7.1.48
   ATP + cytidine -> ADP + CMP + H+  (cytosol)
   Genes: UCK1 or UCK2 or UCKL1
   Evidence: PMID 132087, 64250

13. MAR04185, EC 2.7.7.4
   ATP + H+ + sulfate -> adenylyl sulfate + PPi  (cytosol)
   Genes: PAPSS1 or PAPSS2
   Evidence: PMID 10679223 Closed in the default model.

14. MAR04186, EC 2.7.1.25
   adenylyl sulfate + ATP -> ADP + H+ + PAPS  (cytosol)
   Genes: PAPSS1 or PAPSS2
   Evidence: PMID 10679223, 11931637 Closed in the default model.

15. MAR04342, EC 3.6.1.5, 3.6.1.6
   H2O + IDP -> H+ + IMP + Pi  (extracellular)
   Genes: ENTPD2 or ENTPD1 or ENTPD3 or CANT1 or ENTPD5 or ENTPD8 or ENTPD4 or ENTPD6
   Evidence: PMID 15652174, 16752921, 17095758 Closed in the default model.

16. MAR04344, EC 1.3.1.1
   5,6-Dihydrouracil + NAD+ <-> H+ + NADH + uracil  (cytosol)
   Evidence: PMID 1260500

17. MAR04680, EC 2.4.2.3
   2-deoxy-D-ribose-1-phosphate + uracil <-> deoxyuridine + Pi  (cytosol)
   Genes: UPP2 or UPP1
   Evidence: PMID 14038100, 14156740, 6198074, 7838140

18. MAR04641, EC 2.7.1.21
   ATP + deoxyuridine -> ADP + dUMP + H+  (cytosol)
   Genes: TK1
   Evidence: PMID 1063125, 16630572, 3457791 Closed in the default model.

19. MAR04483, EC 2.7.1.21
   ATP + thymidine -> ADP + dTMP + H+  (mitochondria)
   Genes: TK2
   Evidence: PMID 1063125, 14519855, 3457791 Closed in the default model.

20. MAR04516, EC 3.6.1.12
   dCDP + H2O -> dCMP + H+ + Pi  (cytosol)
   Genes: DCTPP1
   Evidence: PMID 6121703 Closed in the default model.

21. MAR04507, EC 3.5.4.12
   dCMP + H2O -> dUMP + NH3  (cytosol)
   Genes: DCTD
   Evidence: PMID 8448179 Closed in the default model.

22. MAR08450, EC 2.7.4.14
   dCDP + dGDP <-> dCMP + dGTP  (cytosol)
   Genes: CMPK1

23. MAR08452, EC 2.7.4.14
   2 dCDP <-> dCMP + dCTP  (cytosol)
   Genes: CMPK1

24. MAR08454, EC 2.7.4.14
   dADP + dCDP <-> dATP + dCMP  (cytosol)
   Genes: CMPK1

25. MAR07160, EC 2.7.7.7
   0.3 dATP + 0.2 dCTP + 0.2 dGTP + 0.3 dTTP -> DNA + PPi  (cytosol)
   Genes: (POLE4 and POLE3) or (POLD1 and POLD3 and POLD2 and POLD4) or (POLA2 and POLA1) or (POLA2 and POLD1 and POLD3 and POLE2 and POLA1 and POLD2 and POLE4 and POLE3 and POLD4 and POLE) or REV3L or POLQ or POLB or POLI or RFC5 or TENT4A or POLK or POLM or POLN or MYBBP1A or POLG or POLL or POLH or POLG2

26. MAR07163, EC 3.1.11.2
   DNA + H2O -> 0.3 dAMP + 0.2 dCMP + 0.2 dGMP + 0.3 dTMP + H+  (cytosol)
   Genes: (RAD1 and RAD9A) or ATRIP or TREX2 or TREX1 Closed in the default model.

27. MAR08456, EC 2.7.4.14
   dCDP + UDP <-> dCMP + UTP  (cytosol)
   Genes: CMPK1

28. MAR08463, EC 2.7.4.14
   CDP + dCDP <-> CTP + dCMP  (cytosol)
   Genes: CMPK1

29. MAR07161, EC 2.7.7.6, 2.7.7.19, 2.7.7.52
   0.18 ATP + 0.3 CTP + 0.34 GTP + 0.18 UTP -> PPi + RNA  (cytosol)
   Genes: (POLR3G or POLR3GL) and (PAPOLA or PAPOLG or TENT2 or PAPOLB) and (TUT7 or TUT4 or TUT1) and POLR2J and POLR3B and POLR2B and POLR3E and POLR1H and POLR1A and POLR2E and POLRMT and POLR2F and POLR3H and POLR2C and POLR2I and MTPAP and POLR1B and POLR3F and POLR1E and POLR2D and POLR2K and POLR3A and POLR3K and POLR2H and POLR2G and POLR3D and POLR1C and POLR2L and POLR2A and POLR3C and POLR1D Closed in the default model.

30. MAR07164, EC 3.1.11.2
   H2O + RNA -> 0.18 AMP + 0.3 CMP + 0.34 GMP + H+ + 0.18 UMP  (cytosol)
   Genes: (RAD1 and RAD9A) or ATRIP or TREX2 or TREX1 Closed in the default model.

31. MAR07863, EC 2.7.4.14
   CDP + UDP <-> CTP + UMP  (cytosol)
   Genes: CMPK1

32. MAR08465, EC 2.7.4.14
   2 CDP <-> CMP + CTP  (cytosol)
   Genes: CMPK1

33. MAR07865, EC 2.7.4.14
   2 UDP <-> UMP + UTP  (cytosol)
   Genes: CMPK1

34. MAR07867, EC 2.7.4.14
   GDP + UDP <-> GTP + UMP  (cytosol)
   Genes: CMPK1

35. MAR07869, EC 2.7.4.14
   dADP + UDP <-> dATP + UMP  (cytosol)
   Genes: CMPK1

36. MAR08469, EC 2.7.4.14
   CDP + dADP <-> CMP + dATP  (cytosol)
   Genes: CMPK1

37. MAR07871, EC 2.7.4.14
   dCDP + UDP <-> dCTP + UMP  (cytosol)
   Genes: CMPK1

38. MAR08471, EC 2.7.4.14
   CDP + dCDP <-> CMP + dCTP  (cytosol)
   Genes: CMPK1

39. MAR07873, EC 2.7.4.14
   dGDP + UDP <-> dGTP + UMP  (cytosol)
   Genes: CMPK1

40. MAR08448, EC 2.7.4.14
   CDP + dGDP <-> CMP + dGTP  (cytosol)
   Genes: CMPK1

41. MAR08467, EC 2.7.4.14
   CDP + UDP <-> CMP + UTP  (cytosol)
   Genes: CMPK1

42. MAR04601, EC 2.7.1.113
   ATP + deoxyguanosine -> ADP + dGMP + H+  (mitochondria)
   Genes: DGUOK
   Evidence: PMID 15748706

43. MAR08481
   dADP + dGDP <-> dATP + dGMP  (mitochondria)

44. MAR04633, EC 2.7.1.76
   ATP + deoxyadenosine -> ADP + dAMP + H+  (cytosol)
   Genes: ADA
   Evidence: PMID 11812127, 202960

45. MAR04806, EC 2.1.2.2
   10-formyl-THF + GAR -> H+ + N-formyl-GAR + THF  (cytosol)
   Genes: GART
   Evidence: PMID 11381136, 4084560, 9265631

46. MAR05394, EC 3.5.4.15
   guanosine + H2O -> NH3 + xanthosine  (cytosol)
   Evidence: PMID 10348987, 14725335 Closed in the default model.

47. MAR07162, EC 2.7.7.8
   0.18 ADP + 0.3 CDP + 0.34 GDP + 0.18 UDP -> Pi + RNA  (cytosol)
   Genes: (POLR3G or POLR3GL) and (PAPOLA or PAPOLG or TENT2 or PAPOLB) and (TUT7 or TUT4 or TUT1) and POLR2J and POLR3B and POLR2B and POLR3E and POLR1H and POLR1A and POLR2E and POLRMT and POLR2F and POLR3H and POLR2C and POLR2I and MTPAP and POLR1B and POLR3F and POLR1E and POLR2D and POLR2K and POLR3A and POLR3K and POLR2H and POLR2G and POLR3D and POLR1C and POLR2L and POLR2A and POLR3C and POLR1D

48. MAR07713, EC 3.1.3.5
   AMP + H2O -> adenosine + Pi  (lysosome)
   Genes: NT5C2 or NT5C1A or NT5C3A or NT5C or NT5E or NT5C3B or NT5C1B or NT5M or NT5C1B-RDH14 Closed in the default model.

49. MAR07716, EC 3.1.3.5
   H2O + UMP -> Pi + uridine  (lysosome)
   Genes: NT5C2 or NT5C1A or NT5C3A or NT5C or NT5E or NT5C3B or NT5C1B or NT5M or NT5C1B-RDH14 Closed in the default model.

50. MAR07721, EC 3.1.3.5
   CMP + H2O -> cytidine + Pi  (lysosome)
   Genes: NT5C2 or NT5C1A or NT5C3A or NT5C or NT5E or NT5C3B or NT5C1B or NT5M or NT5C1B-RDH14 Closed in the default model.

51. MAR07725, EC 3.1.3.-
   dTMP + H2O -> Pi + thymidine  (lysosome)
   Genes: NT5C2 or NT5C1A or NT5C3A or NT5C or NT5E or NT5C3B or NT5C1B or NT5M or NT5C1B-RDH14 Closed in the default model.

52. MAR07728, EC 3.1.3.5
   GMP + H2O -> guanosine + Pi  (lysosome)
   Genes: NT5C2 or NT5C1A or NT5C3A or NT5C or NT5E or NT5C3B or NT5C1B or NT5M or NT5C1B-RDH14 Closed in the default model.

53. MAR07800, EC 2.7.4.3
   ADP + GDP <-> AMP + GTP  (cytosol)
   Genes: AK5

54. MAR07801, EC 2.7.4.10
   ADP + GDP <-> AMP + GTP  (mitochondria)
   Genes: AK3

55. MAR07802, EC 2.7.4.3
   2 dADP -> dAMP + dATP  (cytosol)
   Genes: AK5 Closed in the default model.

56. MAR07866, EC 2.7.4.14
   2 UDP <-> UMP + UTP  (nucleus)
   Genes: CMPK1

57. MAR07864, EC 2.7.4.14
   CDP + UDP <-> CTP + UMP  (nucleus)
   Genes: CMPK1

58. MAR07885, EC 2.7.4.6
   ADP + CTP -> ATP + CDP  (nucleus)
   Genes: NME1-NME2 or NME1 or NME2 Closed in the default model.

59. MAR08449, EC 2.7.4.14
   CDP + dGDP <-> CMP + dGTP  (nucleus)
   Genes: CMPK1

60. MAR07874, EC 2.7.4.14
   dGDP + UDP <-> dGTP + UMP  (nucleus)
   Genes: CMPK1

61. MAR07888, EC 2.7.4.6
   ADP + dGTP -> ATP + dGDP  (nucleus)
   Genes: NME1-NME2 or NME1 or NME2 Closed in the default model.

62. MAR08451, EC 2.7.4.14
   dCDP + dGDP <-> dCMP + dGTP  (nucleus)
   Genes: CMPK1

63. MAR08453, EC 2.7.4.14
   2 dCDP <-> dCMP + dCTP  (nucleus)
   Genes: CMPK1

64. MAR08455, EC 2.7.4.14
   dADP + dCDP <-> dATP + dCMP  (nucleus)
   Genes: CMPK1

65. MAR07870, EC 2.7.4.14
   dADP + UDP <-> dATP + UMP  (nucleus)
   Genes: CMPK1

66. MAR07892, EC 2.7.4.6
   ADP + dATP -> ATP + dADP  (nucleus)
   Genes: NME1-NME2 or NME1 or NME2 Closed in the default model.

67. MAR08470, EC 2.7.4.14
   CDP + dADP <-> CMP + dATP  (nucleus)
   Genes: CMPK1

68. MAR07868, EC 2.7.4.14
   GDP + UDP <-> GTP + UMP  (nucleus)
   Genes: CMPK1

69. MAR07872, EC 2.7.4.14
   dCDP + UDP <-> dCTP + UMP  (nucleus)
   Genes: CMPK1

70. MAR07891, EC 2.7.4.6
   ADP + dCTP -> ATP + dCDP  (nucleus)
   Genes: NME1-NME2 or NME1 or NME2 Closed in the default model.

71. MAR08457, EC 2.7.4.14
   dCDP + UDP <-> dCMP + UTP  (nucleus)
   Genes: CMPK1

72. MAR08459, EC 2.7.4.14
   ADP + dCDP <-> ATP + dCMP  (nucleus)
   Genes: CMPK1

73. MAR08460, EC 2.7.4.14
   CDP + dCDP <-> CTP + dCMP  (nucleus)
   Genes: CMPK1

74. MAR08466, EC 2.7.4.14
   2 CDP <-> CMP + CTP  (nucleus)
   Genes: CMPK1

75. MAR08462, EC 2.7.4.14
   dCDP + GDP <-> dCMP + GTP  (nucleus)
   Genes: CMPK1

76. MAR08478, EC 2.7.1.74
   ADP + dCMP + H+ <-> ATP + deoxycytidine  (nucleus)
   Genes: DCK

77. MAR08479, EC 2.7.1.74
   dCMP + H+ + UDP <-> deoxycytidine + UTP  (nucleus)
   Genes: DCK

78. MAR08480, EC 3.5.4.5
   deoxycytidine + H2O -> deoxyuridine + NH3  (nucleus)
   Genes: AICDA Closed in the default model.

79. MAR07884, EC 2.7.4.6
   ADP + UTP -> ATP + UDP  (nucleus)
   Genes: NME1-NME2 or NME1 or NME2 Closed in the default model.

80. MAR08468, EC 2.7.4.14
   CDP + UDP <-> CMP + UTP  (nucleus)
   Genes: CMPK1

81. MAR08472, EC 2.7.4.14
   CDP + dCDP <-> CMP + dCTP  (nucleus)
   Genes: CMPK1

82. MAR07876, EC 2.7.4.14
   ADP + UDP <-> ATP + UMP  (nucleus)
   Genes: CMPK1

83. MAR08458, EC 2.7.4.14
   ADP + CDP <-> ATP + CMP  (nucleus)
   Genes: CMPK1

84. MAR08464, EC 2.7.4.14
   CDP + GDP <-> CMP + GTP  (nucleus)
   Genes: CMPK1

85. MAR07875, EC 2.7.4.14
   ADP + UDP -> ATP + UMP  (mitochondria)
   Genes: CMPK2 Closed in the default model.

86. MAR07717
   H2O + UMP -> Pi + uridine  (mitochondria)
   Genes: NT5C2 or NT5C1A or NT5C3A or NT5C or NT5E or NT5C3B or NT5C1B or NT5M or NT5C1B-RDH14 Closed in the default model.

87. MAR07878, EC 2.7.4.6
   ADP + dITP -> ATP + dIDP  (cytosol)
   Genes: NME1-NME2 or NME3 or NME4 or NME5 or NME7 or NME6 or NME1 or NME2 Closed in the default model.

88. MAR07879, EC 3.6.1.19
   dITP + H2O -> dIMP + H+ + PPi  (cytosol)
   Genes: ITPA

89. MAR07880, EC 3.1.3.-
   dIMP + H2O -> deoxyinosine + Pi  (cytosol)
   Genes: NT5C

90. MAR07881, EC 2.7.4.6
   ADP + dITP -> ATP + dIDP  (nucleus)
   Genes: NME1-NME2 or NME1 or NME2 Closed in the default model.

91. MAR07882, EC 2.7.4.6
   ADP + GTP -> ATP + GDP  (nucleus)
   Genes: NME1-NME2 or NME1 or NME2 Closed in the default model.

92. MAR07883, EC 2.7.4.6
   ADP + UTP -> ATP + UDP  (mitochondria)
   Genes: NME1-NME2 or NME3 or NME4 or NME5 or NME7 or AK9 or NME6 or NME1 or NME2 Closed in the default model.

93. MAR07886, EC 2.7.4.6
   ADP + dTTP <-> ATP + dTDP  (mitochondria)
   Genes: NME1-NME2 or NME3 or NME4 or NME5 or NME7 or AK9 or NME6 or NME1 or NME2

94. MAR07887, EC 2.7.4.6
   ADP + dTTP -> ATP + dTDP  (nucleus)
   Genes: NME1-NME2 or NME1 or NME2 Closed in the default model.

95. MAR07889, EC 2.7.4.6
   ADP + dUTP -> ATP + dUDP  (nucleus)
   Genes: NME1-NME2 or NME1 or NME2 Closed in the default model.

96. MAR07890, EC 2.7.4.6
   ADP + dCTP <-> ATP + dCDP  (mitochondria)
   Genes: NME1-NME2 or NME3 or NME4 or NME5 or NME7 or AK9 or NME6 or NME1 or NME2

97. MAR07893, EC 2.7.4.6
   ADP + ITP -> ATP + IDP  (nucleus)
   Genes: NME1-NME2 or NME1 or NME2 Closed in the default model.

98. MAR08083, EC 3.1.4.35
   cGMP + H2O -> GMP + H+  (nucleus)
   Genes: PDE4A or PDE8A or PDE6C or PDE4C or PDE10A or PDE8B or PDE4D or PDE1A or PDE1B or PDE11A or PDE6A or PDE6B or IL18BP or PDE5A or PDE6H or PDE3B or PDE1C or PDE6D or PDE9A or PDE7B or PDE3A or PDE4B or PDE6G or PDE2A or PDE7A Closed in the default model.

99. MAR08085, EC 3.1.4.17
   cGMP + H2O -> GMP + H+  (Golgi apparatus)
   Genes: PDE4A or PDE8A or PDE6C or PDE4C or PDE10A or PDE8B or PDE4D or PDE1A or PDE1B or PDE11A or PDE6A or PDE6B or IL18BP or PDE5A or PDE6H or PDE3B or PDE1C or PDE6D or PDE9A or PDE7B or PDE3A or PDE4B or PDE6G or PDE2A or PDE7A Closed in the default model.

100. MAR08087, EC 3.1.4.17
   cAMP + H2O -> AMP + H+  (Golgi apparatus)
   Genes: PDE4A or PDE8A or PDE6C or PDE4C or PDE10A or PDE8B or PDE4D or PDE1A or PDE1B or PDE11A or PDE6A or PDE6B or IL18BP or PDE5A or PDE6H or PDE3B or PDE1C or PDE6D or PDE9A or PDE7B or PDE3A or PDE4B or PDE6G or PDE2A or PDE7A Closed in the default model.

101. MAR08443, EC 3.6.1.13
   ADP-glucose + H2O -> AMP + glucose-1-phosphate + 2 H+  (cytosol)
   Genes: NUDT5 or ADPRM or NUDT9 Closed in the default model.

102. MAR08444, EC 3.6.1.13
   ADP-mannose + H2O -> AMP + 2 H+ + mannose-1-phosphate  (cytosol)
   Genes: NUDT5 or ADPRM or NUDT9 Closed in the default model.

103. MAR08445
   ATP + cytidine -> ADP + CMP + H+  (mitochondria)
   Genes: UCK1 or UCK2 or UCKL1

104. MAR08446, EC 3.5.4.5
   cytidine + H2O -> NH3 + uridine  (nucleus)
   Genes: AICDA Closed in the default model.

105. MAR08461, EC 2.7.4.3
   dCDP + GDP -> dCMP + GTP  (cytosol)
   Genes: AK5 Closed in the default model.

106. MAR08473, EC 3.5.4.4
   deoxyadenosine + H2O -> deoxyinosine + NH3  (extracellular)
   Genes: ADA Closed in the default model.

107. MAR08474, EC 3.6.1.5, 3.6.1.6, 3.6.1.42
   ATP + 2 H2O -> AMP + 2 H+ + 2 Pi  (extracellular)
   Genes: ENTPD2 or ENTPD1 or ENTPD3 or CANT1 or ENTPD5 or ENTPD8 or ENTPD4 or ENTPD6 Closed in the default model.

108. MAR08477
   ADP + dCMP + H+ <-> ATP + deoxycytidine  (mitochondria)
   Genes: DCK

109. MAR08482, EC 1.8.1.9
   H+ + NADPH + oxidized thioredoxin -> NADP+ + thioredoxin  (mitochondria)
   Genes: TXNRD2 or TXNRD3 or TXNRD1 Closed in the default model.

110. MAR08483, EC 3.6.1.23
   dUTP + H2O -> dUMP + H+ + PPi  (nucleus)
   Genes: DUT

111. MAR08485, EC 3.6.1.6
   H2O + UDP -> H+ + Pi + UMP  (Golgi apparatus)
   Genes: CANT1 or ENTPD4 or ENTPD6

112. MAR08486, EC 2.4.2.1
   adenosine + Pi -> adenine + ribose-1-phosphate  (cytosol)
   Genes: PNP Closed in the default model.

113. MAR08487, EC 3.1.3.5
   H2O + UMP -> Pi + uridine  (extracellular)
   Genes: NT5C3A or NT5E

114. MAR08488, EC 3.6.1.19
   H2O + XTP -> H+ + PPi + xanthosine-5-phosphate  (cytosol)
   Genes: ITPA

115. MAR08489, EC 3.6.1.19
   H2O + ITP -> H+ + IMP + PPi  (cytosol)
   Genes: ITPA

116. MAR04640, EC 2.7.4.4, 2.7.4.9
   ATP + dUMP -> ADP + dUDP  (mitochondria)
   Genes: DTYMK
   Evidence: PMID 13363863, 13363863

117. MAR06625, EC 2.7.1.21
   ATP + deoxyuridine -> ADP + dUMP + H+  (mitochondria)
   Genes: TK2 Closed in the default model.

118. MAR06626, EC 3.1.3.-
   dUMP + H2O -> deoxyuridine + Pi  (mitochondria)
   Genes: NT5C or NT5M Closed in the default model.

Genes: DUT, ITPA, CMPK1, DTYMK, ENTPD1, ENTPD3, ENTPD8, CMPK2, TK1, ADK, DCK, ENTPD2, DNM2, DNM1L, EEF1A2, DNM1, EFL1, EEF1A1, GFM2, EEF2, GFM1, CANT1, TUFM, ENTPD5, ENTPD4, ENTPD6, DNM3, UCK1, UCK2, UCKL1, PAPSS1, PAPSS2, TK2, DCTD, DCTPP1, DGUOK, ADA, UPP2, UPP1, GART, NT5C, NT5M, POLE4, POLE3, POLD1, POLD3, POLD2, POLD4, POLA2, POLA1, POLE2, POLE, REV3L, POLQ, POLB, POLI, RFC5, TENT4A, POLK, POLM, POLN, MYBBP1A, POLG, POLL, POLH, POLG2, POLR3G, POLR3GL, PAPOLA, PAPOLG, TENT2, PAPOLB, TUT7, TUT4, TUT1, POLR2J, POLR3B, POLR2B, POLR3E, POLR1H, POLR1A, POLR2E, POLRMT, POLR2F, POLR3H, POLR2C, POLR2I, MTPAP, POLR1B, POLR3F, POLR1E, POLR2D, POLR2K, POLR3A, POLR3K, POLR2H, POLR2G, POLR3D, POLR1C, POLR2L, POLR2A, POLR3C, POLR1D, RAD1, RAD9A, ATRIP, TREX2, TREX1, NT5C2, NT5C1A, NT5C3A, NT5E, NT5C3B, NT5C1B, NT5C1B-RDH14, AK5, AK3, NME1-NME2, NME3, NME4, NME5, NME7, NME6, NME1, NME2, AK9, PDE4A, PDE8A, PDE6C, PDE4C, PDE10A, PDE8B, PDE4D, PDE1A, PDE1B, PDE11A, PDE6A, PDE6B, IL18BP, PDE5A, PDE6H, PDE3B, PDE1C, PDE6D, PDE9A, PDE7B, PDE3A, PDE4B, PDE6G, PDE2A, PDE7A, NUDT5, ADPRM, NUDT9, AICDA, TXNRD2, TXNRD3, TXNRD1, PNP